Artificial reactions in Homo sapiens
Subsystem of Genome-scale metabolic model for hepatocytes, iHepatocytes2322 (SysBioChalmers/EnzymeConstrained_humanModels), a genome-scale metabolic model of Homo sapiens. It holds 10 reactions.

1. HMR_9725
   NADP+_C21H29N7O17P3 [cytosol] + NADPH_C21H30N7O17P3 [nucleus] <=> NADP+_C21H29N7O17P3 [nucleus] + NADPH_C21H30N7O17P3 [cytosol]

2. cofactors_vitamins
   [protein]-N6-(lipoyl)lysine_C8H14NOS2R [cytosol] + biotin_C10H16N2O3S [cytosol] + CoA_C21H36N7O16P3S [cytosol] + cobamide-coenzyme_C72H100CoN18O17P [mitochondrion] + cytochrome-C_C42H44FeN8O8S2R4 [mitochondrion] + FADH2_C27H35N9O15P2 [cytosol] + L-carnitine_C7H15NO3 [cytosol] + NADH_C21H29N7O14P2 [cytosol] + NADPH_C21H30N7O17P3 [cytosol] + riboflavin_C17H20N4O6 [cytosol] + tetrahydrobiopterin_C9H15N5O3 [cytosol] + THF_C19H23N7O6 [cytosol] + ubiquinol_C59H92O4 [mitochondrion] + 0.1 vitamin A derivatives [cytosol] + 0.1 vitamin D derivatives [cytosol] + 0.1 vitamin E derivatives [cytosol] => cofactors and vitamins [cytosol]

3. biomass_components
   alanine_C3H7NO2 [cytosol] + arginine_C6H14N4O2 [cytosol] + asparagine_C4H8N2O3 [cytosol] + aspartate_C4H7NO4 [cytosol] + cholesterol_C27H46O [cytosol] + cholesterol-ester pool_C28H45O2R [endoplasmic reticulum] + CL pool_C13H18O17P2R4 [cytosol] + cysteine_C3H7NO2S [cytosol] + DNA_C10H17O8PR2(C5H8O5PR)n [nucleus] + DNA-5-methylcytosine_C10H16N3O7P(C5H8O5PR)n(C5H8O5PR)n [nucleus] + glutamate_C5H9NO4 [cytosol] + glutamine_C5H10N2O3 [cytosol] + glycine_C2H5NO2 [cytosol] + histidine_C6H9N3O2 [cytosol] + isoleucine_C6H13NO2 [cytosol] + leucine_C6H13NO2 [cytosol] + lipid droplet [cytosol] + lysine_C6H14N2O2 [cytosol] + methionine_C5H11NO2S [cytosol] + phenylalanine_C9H11NO2 [cytosol] + phosphatidate-LD-TAG pool_C5H7O8PR2 [cytosol] + PI pool_C11H17O13PR2 [cytosol] + proline_C5H9NO2 [cytosol] + RNA_C10H18O13P2R2(C5H8O6PR)n [cytosol] + serine_C3H7NO3 [cytosol] + SM pool_C24H49N2O6PR [cytosol] + threonine_C4H9NO3 [cytosol] + tryptophan_C11H12N2O2 [cytosol] + tyrosine_C9H11NO3 [cytosol] + valine_C5H11NO2 [cytosol] + glycogen_C24H42O21 [cytosol] + cofactors and vitamins [cytosol] =>

4. vitaminA
   11-cis-retinol_C20H30O [cytosol] + 18-hydroxy-all-trans-retinoate_C20H28O3 [cytosol] + 18-hydroxy-all-trans-retinoate_C20H28O3 [endoplasmic reticulum] + 4-hydroxyvitamin A1_C20H30O2 [cytosol] + 4-hydroxyvitamin A1_C20H30O2 [endoplasmic reticulum] + 4-OH-13-cis-retinal_C20H28O2 [cytosol] + 4-OH-13-cis-retinal_C20H28O2 [endoplasmic reticulum] + 4-OH-retinal_C20H28O2 [cytosol] + 4-OH-retinal_C20H28O2 [endoplasmic reticulum] + 4-oxo-13-cis-retinoate_C20H26O3 [endoplasmic reticulum] + 4-oxo-9-cis-retinal_C20H26O2 [cytosol] + 4-oxo-9-cis-retinal_C20H26O2 [endoplasmic reticulum] + 4-oxo-9-cis-retinoyl-beta-glucuronide_C26H34O9 [cytosol] + 4-oxo-9-cis-retinoyl-beta-glucuronide_C26H34O9 [endoplasmic reticulum] + 4-oxo-all-trans-retinoate_C20H26O3 [cytosol] + 4-oxo-all-trans-retinoate_C20H26O3 [endoplasmic reticulum] + 4-oxoretinol_C20H28O2 [cytosol] + 5,8-epoxy-13-cis-retinoate_C20H28O3 [cytosol] + 9-cis-retinol_C20H30O [cytosol] + N-retinylidene-N-retinylethanolamine_C42H58NO [cytosol] => vitamin A derivatives [cytosol]

5. vitaminD
   24-oxo-1alpha,23,25-trihydroxyvitamin D3_C27H42O5 [cytosol] + 24-oxo-1alpha,23,25-trihydroxyvitamin D3_C27H42O5 [mitochondrion] + 25-hydroxyvitamin D3-26,23-lactone_C27H40O4 [cytosol] + 25-hydroxyvitamin D3-26,23-lactone_C27H40O4 [mitochondrion] => vitamin D derivatives [cytosol]

6. vitaminE
   3-carboxy-alpha-chromanol_C16H22O4 + gamma-CEHC-glucuronide_C21H28O10 => vitamin E derivatives  (cytosol)

7. xenobiotics
   (1aalpha,2beta,3alpha,11calpha)-1a,2,3,11c-tetrahydro-6,11-dimethylbenzo[6,7]phenanthro[3,4-b]oxirene-2,3-diol_C20H18O3 + (1R)-hydroxy-(2R)-glutathionyl-1,2-dihydronaphthalene_C20H25N3O7S + (1S)-hydroxy-(2S)-glutathionyl-1,2-dihydronaphthalene_C20H25N3O7S + 1,2-dihydroxy-3,4-epoxy-1,2,3,4-tetrahydronaphthalene_C10H10O3 + 1,2-naphthoquinone_C10H6O2 + 1,4-naphthoquinone_C10H6O2 + 1-naphthylamine_C10H9N + 1-nitro-5,6-dihydroxy-dihydronaphthalene_C10H9NO4 + 1-nitro-5-glutathionyl-6-hydroxy-5,6-dihydronaphthalene_C20H24N4O9S + 1-nitro-5-hydroxy-6-glutathionyl-5,6-dihydronaphthalene_C20H24N4O9S + 1-nitro-7-glutathionyl-8-hydroxy-7,8-dihydronaphthalene_C20H24N4O9S + 1-nitro-7-hydroxy-8-glutathionyl-7,8-dihydronaphthalene_C20H24N4O9S + 2,2-dichloro-1,1-ethanediol_C2H4Cl2O2 + 2,3-dihydro-2-S-glutathionyl-3-hydroxy bromobenzene_C16H22BrN3O7S + 2-bromophenol_C6H5BrO + 3,4-dihydro-3-hydroxy-4-S-glutathionyl bromobenzene_C16H22BrN3O7S + 3-succinoylpyridine_C9H9NO3 + 4-(methylnitrosamino)-1-(1-oxido-3-pyridinyl)-1-butanone_C10H13N3O3 + 4-(methylnitrosamino)-1-(3-pyridyl)-1-butanol glucuronide_C16H23N3O8 + 4-(methylnitrosamino)-1-(3-pyridyl-N-oxide)-1-butanol_C10H15N3O3 + 4,5-dihydro-4-hydroxy-5-S-glutathionyl-benzo[a]pyrene_C30H29N3O7S + 4-bromo-3,5-cyclohexadiene-1,2-dione_C6H3BrO2 + 6-[2,3-dihydroxy-1-(hydroxymethyl)propyl]-1,2-dihydro-7-hydroxy-9-methoxy-cyclopenta[c][1]benzopyran-3,4-dione_C17H18O8 + 7,8-dihydro-7-hydroxy-8-S-glutathionyl-benzo[a]pyrene_C30H29N3O7S + 7-hydroxymethyl-12-methylbenz[a]anthracene sulfate_C20H16O4S + 9-hydroxybenzo[a]pyrene-4,5-oxide_C20H12O2 + aflatoxin B1-endo-8,9-epoxide_C17H12O7 + aflatoxin B1-exo-8,9-epoxide-GSH_C27H29N3O13S + aflatoxin M1-8,9-epoxide_C17H12O8 + aflatoxin Q1_C17H12O7 + benzo[a]pyrene-7,8-dihydrodiol-9,10-oxide_C20H14O3 + dichloroacetate_C2H2Cl2O2 + gamma-hydroxy-3-pyridinebutanoate_C9H11NO3 + 2 hydrobromic acid_HBr + hydrochloride_HCl + nitrogen_N2 + NNAL-N-glucuronide_C16H23N3O8 + N-nitrosomethanamine_CH4N2O + S-(1,2-dichlorovinyl)glutathione_C12H17Cl2N3O6S + S-(2,2-dichloro-1-hydroxy)ethyl glutathione_C12H19Cl2N3O7S + S-(2-hydroxyethyl)glutathione_C12H21N3O7S + trans-5,6-dihydro-5,6-dihydroxy-7,12-dimethylbenz[a]anthracene_C20H18O2 + trichloroethanol glucuronide_C8H11Cl3O7 =>  (cytosol)

8. arachidonates
   (11R)-HPETE_C20H32O4 [cytosol] + (13E)-11alpha-hydroxy-9,15-dioxoprost-13-enoate_C20H32O5 [cytosol] + (13E)-tetranor-16-carboxy-LTE4_C19H27NO7S [compartment C_p] + (18R)-hydroxy-(5Z,8Z,11Z,14Z,16E)-eicosapentaenoic acid_C20H30O3 [cytosol] + 10,11-dihydro-12R-hydroxy-LTC4_C30H49N3O10S [cytosol] + 10,11-dihydro-12R-hydroxy-LTC4_C30H49N3O10S [mitochondrion] + 10,11-dihydro-12R-hydroxy-LTC4_C30H49N3O10S [compartment C_p] + 10-HETE_C20H32O3 [cytosol] + 10-HETE_C20H32O3 [endoplasmic reticulum] + 10-hydroxy-octadec-(12Z)-enoate-9-beta-D-glucuronide_C24H42O10 [cytosol] + 10-hydroxy-octadec-(12Z)-enoate-9-beta-D-glucuronide_C24H42O10 [endoplasmic reticulum] + 11,12,15-THETA_C20H34O5 [cytosol] + 11,12-DHET_C20H34O4 [cytosol] + 11,12-dihydroxy-(5E,7E,9E,14Z)-eicosatetraenoate_C20H32O4 [cytosol] + 11,14,15-THETA_C20H34O5 [cytosol] + 11,15-cyclo-8,12,14-trihydroxy-(5Z,9E)-eicosadienoic acid_C20H34O5 [cytosol] + 11beta-hydroxyandrost-4-ene-3,17-dione_C19H26O3 [cytosol] + 11beta-hydroxyandrost-4-ene-3,17-dione_C19H26O3 [mitochondrion] + 11beta-hydroxyandrost-4-ene-3,17-dione_C19H26O3 [endoplasmic reticulum] + 11-HETE_C20H32O3 [cytosol] + 11-HpODE_C18H32O4 [cytosol] + 11-trans-LTE4_C23H37NO5S [cytosol] + 12,20-diHETE_C20H32O4 [cytosol] + 12,20-diHETE_C20H32O4 [endoplasmic reticulum] + 12,20-dioxo-LTB4_C20H28O5 [cytosol] + 12-epi-LTB4_C20H32O4 [cytosol] + 12-hetre_C20H34O3 [cytosol] + 12-hydroperoxyeicosatetraenoate-glyceryl-ester_C23H38O6 [cytosol] + 12-hydroxy-13-O-D-glucuronoside-octadec-(9Z)-enoate_C24H42O10 [cytosol] + 12-hydroxy-13-O-D-glucuronoside-octadec-(9Z)-enoate_C24H42O10 [endoplasmic reticulum] + 12-hydroxy-arachidonate_C20H32O3 [endoplasmic reticulum] + 12-O-D-glucuronoside-13-hydroxyoctadec-(9Z)-enoate_C24H42O10 [cytosol] + 12-O-D-glucuronoside-13-hydroxyoctadec-(9Z)-enoate_C24H42O10 [endoplasmic reticulum] + 12-oxo-10,11-dihydro-20-COOH-LTB4_C20H30O6 [cytosol] + 12-oxo-10,11-dihydro-20-COOH-LTB4_C20H30O6 [endoplasmic reticulum] + 12-oxo-c-LTB3_C30H47N3O10S [endoplasmic reticulum] + 12-oxoETE_C20H30O3 [cytosol] + 13(S)-HODE_C18H32O3 [cytosol] + 13,14-dihydro-15-keto-PGD2_C20H32O5 [cytosol] + 13,14-dihydro-lipoxin A4_C20H34O5 [cytosol] + 13-cis-retinoyl-beta-D-glucuronide_C26H36O8 [endoplasmic reticulum] + 13-HETE_C20H32O3 [cytosol] + 14,15-DHET_C20H34O4 [cytosol] + 14,15-EET_C20H32O3 [endoplasmic reticulum] + 15(S)-HEPE_C20H30O3 [cytosol] + 15(S)-HETrE_C20H34O3 [cytosol] + 15-deoxy-delta-12,14-PGD2_C20H30O4 [cytosol] + 15-deoxy-delta-12,14-PGJ2_C20H28O3 [cytosol] + 15-deoxy-PGD2_C20H30O4 [cytosol] + 15-epi-lipoxin A4_C20H32O5 [cytosol] + 15-epi-lipoxin A4_C20H32O5 [compartment C_p] + 15-epi-lipoxin A4_C20H32O5 [endoplasmic reticulum] + 15-epi-lipoxin A5_C20H29O5 [cytosol] + 15-epi-lipoxin A5_C20H29O5 [compartment C_p] + 15-epi-lipoxin A5_C20H29O5 [endoplasmic reticulum] + 15-epi-lipoxin B4_C20H32O5 [cytosol] + 15-epi-lipoxin B4_C20H32O5 [compartment C_p] + 15-epi-lipoxin B4_C20H32O5 [endoplasmic reticulum] + 15-epi-lipoxin B5_C20H30O5 [cytosol] + 15-epi-lipoxin B5_C20H30O5 [compartment C_p] + 15-epi-lipoxin B5_C20H30O5 [endoplasmic reticulum] + 15-keto-prostaglandin F2alpha_C20H32O5 [cytosol] + 15-oxo-prostaglandin E2-glyceryl ester_C23H36O7 [cytosol] + 16(R)-HETE_C20H32O3 [cytosol] + 16,18-oxo-18-CoA-dinor-LTE4_C42H65N8O23P3S2 [compartment C_p] + 17-HETE_C20H32O3 [cytosol] + 18-COOH-LTB4_C18H26O6 [mitochondrion] + 18-COOH-LTE4_C21H31NO7S [compartment C_p] + 18-HETE_C20H32O3 [cytosol] + 19(S)-HETE_C20H32O3 [cytosol] + 20-hydroxy-5S-HETE_C20H32O4 [cytosol] + 20-hydroxy-LTB5_C20H29O5 [cytosol] + 20-hydroxy-LTB5_C20H29O5 [endoplasmic reticulum] + 20-OH-hepoxilin A3_C20H32O5 [cytosol] + 20-OH-hepoxilin A3_C20H32O5 [endoplasmic reticulum] + 20-trihydroxy-LTB4_C20H32O7 [cytosol] + 3(S),10(R)-OH-octadeca-6-trans-4,12-cis-trienoate_C18H30O4 [mitochondrion] + 3(S),10(R)-OH-octadeca-6-trans-4,12-cis-trienoate_C18H30O4 [compartment C_p] + 5(S),6(S)-epoxy-15(R)-HEPE_C20H28O4 [nucleus] + 5(S)-HEPE_C20H30O3 [compartment C_p] + 5(S)-HpEPE_C20H30O4 [nucleus] + 5,12,18R-TriHEPE_C20H30O5 [cytosol] + 5,12,20-TriHETE_C20H32O5 [cytosol] + 5,12-dihydroxy-(6E)-LTB5_C20H30O4 [cytosol] + 5,15-DiHETE_C20H32O4 [cytosol] + 5,6-DHET_C20H34O4 [cytosol] + 5,6-EET_C20H32O3 [endoplasmic reticulum] + 5,6-epoxy-(8Z)-tetradecenoic acid_C14H24O3 [cytosol] + 5-oxo-12(R)-hydroxy-eicosa-(8E,10E,14Z)-trienoyl-CoA_C41H66N7O19P3S [cytosol] + 5-oxo-12(R)-hydroxy-eicosa-(8E,10E,14Z)-trienoyl-CoA_C41H66N7O19P3S [endoplasmic reticulum] + 5-oxo-12(S)-hydroxy-eicosa-(8E,10E,14Z)-trienoyl-CoA_C41H66N7O19P3S [cytosol] + 5-oxo-12(S)-hydroxy-eicosa-(8E,10E,14Z)-trienoyl-CoA_C41H66N7O19P3S [endoplasmic reticulum] + 6,7-dihydro-12-epi-LTB4_C20H34O4 [cytosol] + 6,7-dihydro-12-epi-LTB4_C20H34O4 [mitochondrion] + 6,7-dihydro-12-epi-LTB4_C20H34O4 [compartment C_p] + 6,7-dihydro-LTB4_C20H34O4 [cytosol] + 6,7-dihydro-LTB4_C20H34O4 [mitochondrion] + 6,7-dihydro-LTB4_C20H34O4 [compartment C_p] + 6,7-dihydro-LTB4_C20H34O4 [endoplasmic reticulum] + 6-oxo-prostaglandin E1_C20H32O6 [cytosol] + 6-oxo-prostaglandin F1alpha_C20H34O6 [endoplasmic reticulum] + 6-trans-12-epi-LTB4_C20H32O4 [cytosol] + 6-trans-12-epi-LTB4_C20H32O4 [mitochondrion] + 6-trans-12-epi-LTB4_C20H32O4 [compartment C_p] + 6-trans-LTB4_C20H32O4 [cytosol] + 6-trans-LTB4_C20H32O4 [mitochondrion] + 6-trans-LTB4_C20H32O4 [compartment C_p] + 7-HETE_C20H32O3 [cytosol] + 8(S)-HETE_C20H32O3 [cytosol] + 8,9-DHET_C20H34O4 [cytosol] + 8,9-EET_C20H32O3 [endoplasmic reticulum] + 8,9-epoxy-(5Z)-tetradecenoic acid_C14H24O3 [cytosol] + 8-HETE_C20H32O3 [cytosol] + 9-HETE_C20H32O3 [cytosol] + hepoxilin A3-c_C30H49N3O10S [cytosol] + hepoxilin A3-c_C30H49N3O10S [compartment C_p] + leukotriene D5_C25H38N2O6S [cytosol] + lipoxin A4_C20H32O5 [nucleus] + lipoxin A4_C20H32O5 [compartment C_p] + lipoxin A4_C20H32O5 [endoplasmic reticulum] + lipoxin B4_C20H32O5 [compartment C_p] + lipoxin B4_C20H32O5 [endoplasmic reticulum] + N-acetyl-LTE4_C25H39NO6S [cytosol] + N-acetyl-LTE4_C25H39NO6S [nucleus] + omega-carboxy-trinor-LTB4_C18H26O6 [mitochondrion] + omega-carboxy-trinor-LTB4_C18H26O6 [compartment C_p] + prostaglandin E2_C20H32O5 [endoplasmic reticulum] + prostaglandin E3_C20H30O5 [nucleus] + prostaglandin H1_C20H34O5 [endoplasmic reticulum] + prostaglandin J2_C20H30O4 [endoplasmic reticulum] + prostaglandin-PGB2-glyceryl ester_C23H36O6 [cytosol] + prostaglandin-PGE2-1-glyceryl ester_C23H38O7 [cytosol] + prostaglandin-PGE2-3-glyceryl ester_C23H38O7 [cytosol] + S-(11-hydroxy-9-deoxy-delta12-PGD2)-glutathione_C30H51N3O10S [cytosol] + S-(11-OH-9-deoxy-delta9,12-PGD2)-glutathione_C30H49N3O10S [cytosol] + S-(PGA1)-glutathione_C30H49N3O10S [cytosol] + S-(PGA2)-glutathione_C30H47N3O10S [cytosol] + S-(PGJ2)-glutathione_C30H47N3O10S [cytosol] + trioxilin A3_C20H34O5 [cytosol] + trioxilin A3_C20H34O5 [compartment C_p] + trioxilin A3_C20H34O5 [endoplasmic reticulum] + trioxilin B3_C20H34O5 [cytosol] =>

9. steroids
   16alpha-hydroxyestrone_C18H22O3 [cytosol] + 16alpha-hydroxyestrone_C18H22O3 [endoplasmic reticulum] + 19-hydroxytestosterone_C19H28O3 [endoplasmic reticulum] + 21-hydroxyallopregnanolone_C21H34O3 [cytosol] + 27alpha-hydroxy-7-dehydrocholesterol_C27H44O2 [cytosol] + 2-hydroxy-17beta-estradiol-1-S-glutathione_C28H39N3O9S [cytosol] + 2-hydroxy-17beta-estradiol-1-S-glutathione_C28H39N3O9S [mitochondrion] + 2-hydroxy-17beta-estradiol-1-S-glutathione_C28H39N3O9S [compartment C_p] + 2-hydroxy-17beta-estradiol-1-S-glutathione_C28H39N3O9S [endoplasmic reticulum] + 2-hydroxy-17beta-estradiol-4-S-glutathione_C28H39N3O9S [cytosol] + 2-hydroxy-17beta-estradiol-4-S-glutathione_C28H39N3O9S [mitochondrion] + 2-hydroxy-17beta-estradiol-4-S-glutathione_C28H39N3O9S [compartment C_p] + 2-hydroxy-17beta-estradiol-4-S-glutathione_C28H39N3O9S [endoplasmic reticulum] + 2-hydroxy-3-methoxy-17beta-estradiol_C19H26O3 [cytosol] + 2-hydroxy-3-methoxyestrone_C19H24O3 [cytosol] + 2-hydroxyestradiol-17beta_C18H24O3 [compartment C_l] + 2-hydroxyestradiol-17beta_C18H24O3 [endoplasmic reticulum] + 2-hydroxyestrone-1-S-glutathione_C28H37N3O9S [cytosol] + 2-hydroxyestrone-1-S-glutathione_C28H37N3O9S [mitochondrion] + 2-hydroxyestrone-1-S-glutathione_C28H37N3O9S [compartment C_p] + 2-hydroxyestrone-1-S-glutathione_C28H37N3O9S [endoplasmic reticulum] + 2-hydroxyestrone-4-S-glutathione_C28H37N3O9S [cytosol] + 2-hydroxyestrone-4-S-glutathione_C28H37N3O9S [mitochondrion] + 2-hydroxyestrone-4-S-glutathione_C28H37N3O9S [compartment C_p] + 2-hydroxyestrone-4-S-glutathione_C28H37N3O9S [endoplasmic reticulum] + 2-methoxyestradiol-17beta_C19H26O3 [cytosol] + 2-methoxyestrone_C19H24O3 [cytosol] + 2-methoxyestrone_C19H24O3 [endoplasmic reticulum] + 3alpha,7alpha,12alpha,25-tetrahydroxy-5beta-cholestane-24-one_C27H46O5 [endoplasmic reticulum] + 3alpha-hydroxy-5alpha-pregnan-20-one_C21H34O2 [cytosol] + 3-monoiodo-L-thyronine_C15H14INO4 [endoplasmic reticulum] + 3-O-methyldopa_C10H13NO4 [cytosol] + 4-(2-amino-3-hydroxyphenyl)-4-oxobutanoic acid-O-glucoside_C16H21NO9 [cytosol] + 4-(methylnitrosamino)-1-(1-oxido-3-pyridinyl)-1-butanone_C10H13N3O3 [cytosol] + 4,6,7-trihydroxy-1,2,3,4-tetrahydroisoquinoline_C9H11NO3 [cytosol] + 4,6-dihydroxyquinoline_C9H7NO2 [cytosol] + 4,8-dihydroxyquinoline_C9H7NO2 [cytosol] + 4-hydroxy-17beta-estradiol-2-S-glutathione_C28H39N3O9S [cytosol] + 4-hydroxy-17beta-estradiol-2-S-glutathione_C28H39N3O9S [mitochondrion] + 4-hydroxy-17beta-estradiol-2-S-glutathione_C28H39N3O9S [compartment C_p] + 4-hydroxy-17beta-estradiol-2-S-glutathione_C28H39N3O9S [endoplasmic reticulum] + 4-hydroxy-2-nonenal_C9H16O2 [cytosol] + 4-hydroxyestrone-2-S-glutathione_C28H37N3O9S [cytosol] + 4-hydroxyestrone-2-S-glutathione_C28H37N3O9S [mitochondrion] + 4-hydroxyestrone-2-S-glutathione_C28H37N3O9S [compartment C_p] + 4-hydroxyestrone-2-S-glutathione_C28H37N3O9S [endoplasmic reticulum] + 4-methoxy-17beta-estradiol_C19H26O3 [cytosol] + 4-methoxyestrone_C19H24O3 [cytosol] + estrone-2,3-semiquinone_C18H20O3 [endoplasmic reticulum] + estrone-3,4-semiquinone_C18H20O3 [endoplasmic reticulum] + methaneselenol_CH4Se [cytosol] =>

10. others
   1,2-dehydrosalsolinol_C10H11NO2 [cytosol] + 1,2-D-glucosyl-5-D-(galactosyloxy)-L-lysine-procollagen_C19H33N3O13R2 [cytosol] + 1-alkenyl-2-acylglycerol_C6H8O4R2 [cytosol] + 1D-myo-inositol-3,4,5,6-tetrakisphosphate_C6H16O18P4 [cytosol] + 1-lysolecithin pool_C9H20NO7PR [cytosol] + 1-pyrroline-2-carboxylate_C5H7NO2 [cytosol] + 2-trans,6-trans-farnesal_C15H24O [cytosol] + 3-(methylthio)propionic acid_C4H8O2S [cytosol] + 3,3,5-triiodo-L-thyronine-beta-D-glucuronoside_C21H20I3NO10 [cytosol] + 3,3,5-triiodo-L-thyronine-beta-D-glucuronoside_C21H20I3NO10 [endoplasmic reticulum] + 3,4-dihydroxymandelate_C8H8O5 [cytosol] + 3,5,3,5-tetraiodo-L-thyronine-beta-D-glucuronoside_C21H19I4NO10 [cytosol] + 3,5,3,5-tetraiodo-L-thyronine-beta-D-glucuronoside_C21H19I4NO10 [endoplasmic reticulum] + 3,5-dihydroxy-3,4-dihydro-1,4-benzothiazine_C11H14N2O4S [cytosol] + 4-acetamidobutanoate_C6H11NO3 [cytosol] + 5,6-indolequinone-2-carboxylate_C9H5NO4 [cytosol] + 5,9,11-trihydroxyprosta-(6E,14Z)-dien-1-oate_C20H34O5 [cytosol] + 5,9-cyclo-6,8,12-trihydroxy-(10E,14Z)-eicosadienoic acid_C20H34O5 [cytosol] + 5-amino-2-oxopentanoic acid_C5H9NO3 [compartment C_p] + 5-guanidino-2-oxopentanoate_C6H11N3O3 [compartment C_p] + 5-methoxyindoleacetate_C11H11NO3 [cytosol] + 5-S-glutathionyl-aminochrome reduced_C18H24N4O8S [cytosol] + 6-pyruvoyltetrahydropterin_C9H11N5O3 [nucleus] + 7alpha,25-dihydroxy-4-cholesten-3-one_C27H44O3 [endoplasmic reticulum] + 7alpha-hydroxy-3-oxo-4-cholestenoic acid_C27H42O4 [mitochondrion] + 9,11,15-trihydroxyprosta-(5Z,13E)-dien-1-oate_C20H34O5 [cytosol] + acetamidopropanal_C5H9NO2 [cytosol] + acetamidopropanal_C5H9NO2 [compartment C_p] + adenylated molybdopterin_C20H26N10O12P2S2 [cytosol] + azelaic acid_C9H16O4 [cytosol] + dTDP-6-deoxy-L-mannose_C16H26N2O15P2 [cytosol] + GQ1c_C89H143N6O55R [cytosol] + imidazole-4-acetate_C5H6N2O2 [cytosol] + imidazole-4-acetate_C5H6N2O2 [mitochondrion] + methyl-indole-3-acetate_C11H11NO2 [cytosol] + mitoACP [mitochondrion] + N,N-dimethylindoliumolate_C10H11NO2 [cytosol] + N-acetyl-5-methoxykynuramine_C12H16N2O3 [cytosol] + nitryl-chloride_ClNO2 [cytosol] + PAP_C10H15N5O10P2 [compartment C_l] + peptide sans lysine_RNHCOR [endoplasmic reticulum] + peroxynitrite_NO3 [cytosol] + phytosphingosine_C18H39NO3 [cytosol] + S-[2-carboxy-1-(1H-imidazol-4-yl)ethyl]-3-thiolactate_C9H12N2O5S [cytosol] + selenohomocysteine_C4H9NO2Se [cytosol] + selenomethionine-se-oxide_C5H11NO3Se [cytosol] + spermidine dialdehyde_C7H13NO2 [cytosol] + spermidine dialdehyde_C7H13NO2 [compartment C_p] + spermidine dialdehyde_C7H13NO2 [compartment C_s] + spermine dialdehyde_C10H20N2O2 [cytosol] + spermine dialdehyde_C10H20N2O2 [compartment C_p] + taurodeoxycholate_C26H45NO6S [cytosol] + taurodeoxycholate_C26H45NO6S [compartment C_p] + UDP-xylose_C14H22N2O16P2 [Golgi apparatus] + ureidoglycolate_C3H6N2O4 [cytosol] =>